One subsystem of AGORA2 Enterococcus faecalis UAA907, a genome-scale metabolic model of Enterococcus faecalis UAA907, version 2.01: 4 reactions and 5 genes.

1. Dimethylallyltranstransferase, EC 2.5.1.1
   Dimethylallyl diphosphate + Isopentenyl diphosphate → Geranyl diphosphate + Diphosphate  (cytosol)
   Genes: SCS_RS07560 and unknown genes

2. Geranyltranstransferase, EC 2.5.1.10
   Geranyl diphosphate + Isopentenyl diphosphate → Farnesyl diphosphate + Diphosphate  (cytosol)
   Genes: unknown gene and SCS_RS07560 and unknown genes

3. Farnesyltranstransferase, EC 2.5.1.29
   Farnesyl diphosphate + Isopentenyl diphosphate → 2-trans,6-trans,10-trans-geranylgeranyl diphosphate(3-) + Diphosphate  (cytosol)
   Genes: (SCS_RS12915 or SCS_RS17205) or SCS_RS17200

4. Farnesyltranstransferase (Trans, Trans, Cis-Geranylgeranyl Diphosphate-Generating), EC 2.5.1.-
   Farnesyl diphosphate + Isopentenyl diphosphate → Diphosphate + trans,trans,cis-Geranylgeranyl diphosphate  (cytosol)
   Genes: SCS_RS14205

Subsystem: Cholesterol metabolism